Nucleotide interconversion in Streptococcus agalactiae CCUG 49100
Subsystem of AGORA2 Streptococcus agalactiae CCUG 49100, a genome-scale metabolic model of Streptococcus agalactiae CCUG 49100, version 2.01. It holds 70 reactions and 50 genes.

- 2,3-cyclic UMP(1-) + H2O => 3-UMP(2-) + H+ in the cytosol. 2,3-Cyclic UMP 3-nucleotidohydrolase (EC 3.1.4.16), encoded by SAG0080_RS114105 or WP_000033919.1.
- 2,3-Cyclic CMP + H2O => 3-cmp + H+ in the cytosol. 2,3-Cyclic CMP 3-nucleotidohydrolase (EC 3.1.4.16), encoded by WP_000033919.1 or SAG0080_RS114105.
- 2,3-Cyclic AMP + H2O => 3-AMP(2-) + H+ in the cytosol. 2,3-Cyclic AMP 3-nucleotidohydrolase (EC 3.1.4.16), encoded by SAG0080_RS114105 or WP_000033919.1.
- 2,3-Cyclic GMP + H2O => 3-GMP + H+ in the cytosol. 2,3-Cyclic GMP 3-nucleotidohydrolase (EC 3.1.4.16), encoded by SAG0080_RS114105 or WP_000033919.1.
- AMP + ATP <=> 2 ADP in the cytosol. Adenylate Kinase (EC 2.7.4.3), encoded by 1105271.3.161_17.peg.
- AMP + GTP <=> ADP + GDP in the cytosol. Adentylate Kinase (GTP) (EC 2.7.4.10, 2.7.4.4), encoded by 1105271.3.161_17.peg.
- ATP => 3,5-cyclic AMP(1-) + Diphosphate in the cytosol. Adenylate Cyclase (EC 4.6.1.1), encoded by (WP_000149081.1 or SAG0080_RS113245) or (WP_000149081.1 or SAG0080_RS113245).
- ADPribose + H2O => AMP + 2 H+ + alpha-D-Ribose 5-phosphate in the cytosol. ADPribose Diphosphatase (EC 3.6.1.13), encoded by SAG0080_RS118385 or QOR44_RS07540 [WP_000344991.1].
- H2O + adenosine 3,5-bismonophosphate(4-) => AMP + phosphate in the cytosol. 3, 5-Bisphosphate Nucleotidase (EC 3.1.3.7, 3.1.3.97), no gene assigned.
- ATP + Cytidine => ADP + CMP + H+ in the cytosol. ATPcytidine 5-Phosphotransferase (EC 2.7.1.213, 2.7.1.48), encoded by SAG0080_RS112335 or udk [WP_001227823.1].
- Cytidine + GTP => CMP + GDP + H+ in the cytosol. cytidine kinase (GTP) (EC 2.7.1.213, 2.7.1.48), encoded by SAG0080_RS112335 or udk [WP_001227823.1].
- ATP + CMP <=> ADP + CDP in the cytosol. Cytidylate Kinase (CMP) (EC 2.7.4.14, 2.7.4.25), encoded by SAG0080_RS119060 or WP_001084717.1.
- AMP + CTP <=> ADP + CDP in the cytosol. adenylate kinase (CTP), encoded by 1105271.3.161_17.peg.
- ATP + CDP <=> ADP + CTP in the cytosol. Nucleoside-Diphosphate Kinase (ATP:CDP) (EC 2.7.4.6), encoded by SAG0080_RS112685 or WP_000438314.1.
- CTP + Reduced thioredoxin => dCTP + H2O + Oxidized thioredoxin in the cytosol. ribonucleoside-triphosphate reductase (CTP) (EC 1.17.4.2), encoded by SAG0080_RS114990.
- AMP + dCTP <=> ADP + dCDP in the cytosol. adenylate kinase (dCTP), encoded by 1105271.3.161_17.peg.
- ATP + dCMP <=> ADP + dCDP in the cytosol. Cytidylate Kinase (dCMP) (EC 2.7.4.13, 2.7.4.14, 2.7.4.25), encoded by WP_001084717.1 or SAG0080_RS119060.
- ATP + dCDP <=> ADP + dCTP in the cytosol. Nucleoside-Diphosphate Kinase (ATP:dCDP) (EC 2.7.4.6), encoded by SAG0080_RS112685 or WP_000438314.1.
- CDP + Reduced thioredoxin => dCDP + H2O + Oxidized thioredoxin in the cytosol. Ribonucleoside-Diphosphate Reductase (CDP) (EC 1.17.4.1), encoded by (SAG0080_RS115215 or SAG0080_RS114100) and (SAG0080_RS112300 or SAG0080_RS115220) and (SAG0080_RS112295 or SAG0080_RS115210).
- ATP + Deoxyuridine => ADP + dUMP + H+ in the cytosol. Deoxyuridine Kinase (ATP:Deoxyuridine) (EC 2.7.1.145, 2.7.1.21), encoded by SAG0080_RS112980 or WP_000068112.1.
- dUMP + 5,10-Methylenetetrahydrofolate => 7,8-Dihydrofolate + dTMP in the cytosol. Thymidylate Synthase (EC 2.1.1.45), encoded by 1105271.3.339_20.peg.
- ATP + dTMP => ADP + dTDP in the cytosol. DTMP Kinase (EC 2.7.4.12, 2.7.4.13, 2.7.4.9), encoded by SAG0080_RS118230 or WP_000715594.1.
- AMP + dTTP <=> ADP + dTDP in the cytosol. adenylate kinase (dTTP), encoded by 1105271.3.161_17.peg.
- ATP + dTDP <=> ADP + dTTP in the cytosol. Nucleoside-Diphosphate Kinase (ATP:dTDP) (EC 2.7.4.6), encoded by SAG0080_RS112685 or WP_000438314.1.
- ATP + dUMP <=> ADP + dUDP in the cytosol. ATP:dUMP Phosphotransferase (EC 3.2.1.18), encoded by (gmk [WP_000003861.1] or SAG0080_RS114770) or WP_000715594.1.
- AMP + dUTP <=> ADP + dUDP in the cytosol. adenylate kinase (dUTP), encoded by 1105271.3.161_17.peg.
- ATP + dUDP <=> ADP + dUTP in the cytosol. Nucleoside-Diphosphate Kinase (ATP:dUDP) (EC 2.7.4.6), encoded by SAG0080_RS112685 or WP_000438314.1.
- Deoxyuridine + phosphate <=> 2-Deoxy-D-ribose 1-phosphate + uracil in the cytosol. Deoxyuridine Phosphorylase (EC 2.4.2.1, 2.4.2.2, 2.4.2.3, 2.4.2.4), encoded by (SAG0080_RS120835 or SAG0080_RS120825) or (WP_001866071.1 or deoD [WP_000022113.1] or WP_000173387.1).
- ATP + GDP <=> ADP + GTP in the cytosol. Nucleoside-Diphosphate Kinase (ATP:GDP) (EC 2.7.4.6), encoded by SAG0080_RS112685 or WP_000438314.1.
- ATP + dIDP <=> ADP + dITP(4-) in the cytosol. Nucleoside-Diphosphate Kinase (ATP:DIDP) (EC 2.7.4.6), encoded by WP_000438314.1.
- ATP + UDP <=> ADP + UTP in the cytosol. Nucleoside-Diphosphate Kinase (ATP:UDP) (EC 2.7.4.6), encoded by 1105271.3.1739_16.peg.
- ATP + Ammonium + UTP => ADP + CTP + 2 H+ + phosphate in the cytosol. CTP Synthase (NH3) (EC 6.3.4.2), encoded by SAG0080_RS120025 or (SAG0080_RS120115 or WP_000514047.1).
- Cytidine + UTP => CMP + H+ + UDP in the cytosol. UTPcytidine 5-phosphotransferase (EC 2.7.1.48), encoded by SAG0080_RS112335 or udk [WP_001227823.1].
- Reduced thioredoxin + UTP => dUTP + H2O + Oxidized thioredoxin in the cytosol. ribonucleoside-triphosphate reductase (UTP) (EC 1.17.4.2), encoded by SAG0080_RS114990.
- AMP + UTP <=> ADP + UDP in the cytosol. Uridine triphosphate:AMP phosphotransferase (EC 2.7.4.10), encoded by 1105271.3.161_17.peg.
- ATP + Nucleoside phosphate <=> ADP + Nucleoside diphosphate in the cytosol. ATP:nucleoside-phosphate phosphotransferase, encoded by gmk [WP_000003861.1] or SAG0080_RS114770.
- AMP + H2O => Adenosine + phosphate in the cytosol. 5-Nucleotidase (AMP) (EC 3.1.3.5), encoded by SAG0080_RS119330.
- Adenosine + ATP => ADP + AMP + H+ in the cytosol. Adenosine Kinase (EC 2.7.1.20, 2.7.1.74), encoded by SAG0080_RS118575 or WP_000930245.1.
- Adenosine + phosphate <=> Adenine + alpha-D-Ribose 1-phosphate in the cytosol. Purine-Nucleoside Phosphorylase (Adenosine) (EC 2.4.2.1), encoded by (SAG0080_RS120835 or SAG0080_RS120825) or (WP_001866071.1 or WP_000173387.1 or deoD [WP_000022113.1]).
- phosphate + xanthosine <=> alpha-D-Ribose 1-phosphate + Xanthine in the cytosol. Purine-Nucleoside Phosphorylase (Xanthosine) (EC 2.4.2.-, 2.4.2.1), encoded by (SAG0080_RS120835 or SAG0080_RS120825) or (WP_001866071.1 or WP_000173387.1 or deoD [WP_000022113.1]).
- ADP + Reduced thioredoxin => dADP + H2O + Oxidized thioredoxin in the cytosol. Ribonucleoside-Diphosphate Reductase (ADP) (EC 1.17.4.1), encoded by (SAG0080_RS112295 or SAG0080_RS115210) and (SAG0080_RS112300 or SAG0080_RS115220) and (SAG0080_RS115215 or SAG0080_RS114100).
- AMP + dATP <=> ADP + dADP in the cytosol. adenylate kinase (dATP), encoded by 1105271.3.161_17.peg.
- dATP + GMP <=> dADP + GDP in the cytosol. guanylate kinase (GMPdATP) (EC 2.7.4.8), encoded by gmk [WP_000003861.1] or SAG0080_RS114770.
- ATP + dADP <=> ADP + dATP in the cytosol. Nucleoside-Diphosphate Kinase (ATP:dADP) (EC 2.7.4.6), encoded by SAG0080_RS112685 or WP_000438314.1.
- ATP + dAMP(2-) <=> ADP + dADP in the cytosol. ATP:AMP Phosphotransferase Ec:2.7.4.11, encoded by SAG0080_RS120280 or WP_001050420.1.
- GDP + Reduced thioredoxin => dGDP + H2O + Oxidized thioredoxin in the cytosol. Ribonucleoside-Diphosphate Reductase (GDP) (EC 1.17.4.1), encoded by (SAG0080_RS115220 or SAG0080_RS112300) and (SAG0080_RS114100 or SAG0080_RS115215) and (SAG0080_RS112295 or SAG0080_RS115210).
- AMP + dGTP <=> ADP + dGDP in the cytosol. adenylate kinase (dGTP), encoded by 1105271.3.161_17.peg.
- ATP + dGMP <=> ADP + dGDP in the cytosol. Deoxyguanylate Kinase (dGMP:ATP) (EC 2.7.4.12, 2.7.4.13, 2.7.4.8), encoded by (SAG0080_RS114770 or gmk [WP_000003861.1]) or (SAG0080_RS114770 or gmk [WP_000003861.1]).
- ATP + dGDP <=> ADP + dGTP in the cytosol. Nucleoside-Diphosphate Kinase (ATP:dGDP) (EC 2.7.4.6), encoded by SAG0080_RS112685 or WP_000438314.1.
- dGTP + H2O => Deoxyguanosine + triphosphate(5-) in the cytosol. Nucleoside triphosphate tripolyhydrolase (EC 3.1.5.1), encoded by SAG0080_RS115640.
- ATP + Deoxyguanosine => ADP + dGMP + H+ in the cytosol. ATP:Deoxyguanosine 5-Phosphotransferase (EC 2.7.1.113), encoded by (SAG0080_RS114410 and (SAG0080_RS114410 or WP_000909527.1)) or SAG0080_RS114410.
- dGMP + H2O => Deoxyguanosine + phosphate in the cytosol. 5-Nucleotidase (dGMP) (EC 3.1.3.5, 3.1.3.89), encoded by SAG0080_RS119330.
- AMP + triphosphate(5-) <=> ADP + Diphosphate in the cytosol. adenylate kinase (Inorganic triphosphate) (EC 2.7.4.3), encoded by SAG0080_RS120280 or WP_001050420.1.
- Reduced thioredoxin + UDP => dUDP + H2O + Oxidized thioredoxin in the cytosol. Ribonucleoside-Diphosphate Reductase (UDP) (EC 1.17.4.1), encoded by (SAG0080_RS112300 or SAG0080_RS115220) and (SAG0080_RS115215 or SAG0080_RS114100) and (SAG0080_RS112295 or SAG0080_RS115210).
- ATP + Reduced thioredoxin => dATP + H2O + Oxidized thioredoxin in the cytosol. ribonucleoside-triphosphate reductase (ATP) (EC 1.17.4.2), encoded by SAG0080_RS114990.
- GTP + Reduced thioredoxin => dGTP + H2O + Oxidized thioredoxin in the cytosol. ribonucleoside-triphosphate reductase (GTP) (EC 1.17.4.2), encoded by SAG0080_RS114990.
- ATP + Thymidine => ADP + dTMP + H+ in the cytosol. Thymidine Kinase (ATP:Thymidine) (EC 2.7.1.145, 2.7.1.21), encoded by SAG0080_RS112980 or WP_000068112.1.
- ATP + UMP <=> ADP + UDP in the cytosol. UMP Kinase (EC 2.7.4.14, 2.7.4.22, 2.7.4.4), encoded by (SAG0080_RS120280 or WP_001050420.1) or (gmk [WP_000003861.1] or SAG0080_RS114770).
- L-aspartate + GTP + IMP => N6-(1,2-Dicarboxyethyl)-AMP + GDP + 2 H+ + phosphate in the cytosol. Adenylosuccinate Synthase (EC 6.3.4.4), encoded by 1105271.3.835.peg.
- Cytidine + ITP(3-) => CMP + H+ + IDP(3-) in the cytosol. ITPcytidine 5-phosphotransferase (EC 2.7.4.14), encoded by WP_001084717.1 or SAG0080_RS119060.
- ATP + IDP(3-) <=> ADP + ITP(3-) in the cytosol. Nucleoside-Diphosphate Kinase (ATP:IDP) (EC 2.7.4.6), encoded by SAG0080_RS112685 or WP_000438314.1.
- 2-deoxyadenosine + H2O + H+ => Deoxyinosine + Ammonium in the cytosol. Deoxyadenosine Deaminase (EC 3.5.4.4), encoded by SAG0080_RS115765 or WP_000189639.1.
- ATP + 2-deoxyadenosine => ADP + dAMP(2-) + H+ in the cytosol. Deoxyadenosine Kinase (EC 2.7.1.145, 2.7.1.74, 2.7.1.76), encoded by SAG0080_RS114410 and (WP_000909527.1 or SAG0080_RS114410).
- dAMP(2-) + H2O => 2-deoxyadenosine + phosphate in the cytosol. 5-Nucleotidase (dAMP) (EC 3.1.3.5, 3.1.3.89), encoded by SAG0080_RS119330.
- ATP + GMP <=> ADP + GDP in the cytosol. Guanylate Kinase (GMP:ATP) (EC 2.7.4.8), encoded by (SAG0080_RS114770 or gmk [WP_000003861.1]) or (gmk [WP_000003861.1] or SAG0080_RS114770).
- GMP + 2 H+ + NADPH => IMP + NADP+ + Ammonium in the cytosol. GMP Reductase (EC 1.7.1.7), encoded by 1105271.3.1669.peg.
- H2O + IMP + NAD+ => H+ + NADH + Xanthosine 5-phosphate in the cytosol. IMP Dehydrogenase (EC 1.1.1.205), encoded by 1105271.3.2010_19.peg.
- ATP + L-glutamine + H2O + Xanthosine 5-phosphate => AMP + L-glutamate + GMP + 2 H+ + Diphosphate in the cytosol. GMP Synthase (EC 6.3.5.2), encoded by 1105271.3.870_17.peg.
- GMP + H2O => Guanosine + phosphate in the cytosol. 5-Nucleotidase (GMP) (EC 3.1.3.5), encoded by SAG0080_RS119330.
- H2O + Xanthosine 5-phosphate => phosphate + xanthosine in the cytosol. 5-Nucleotidase (XMP) (EC 3.1.3.5), encoded by SAG0080_RS119330.

Genes: SAG0080_RS114105, WP_000033919.1, 1105271.3.161_17.peg, SAG0080_RS120280, WP_001050420.1, WP_000149081.1, SAG0080_RS113245, SAG0080_RS118575, WP_000930245.1, SAG0080_RS118385, QOR44_RS07540, 1105271.3.835.peg, SAG0080_RS120025, SAG0080_RS120115, WP_000514047.1, SAG0080_RS112335, udk, WP_001084717.1, SAG0080_RS119060, SAG0080_RS115765, WP_000189639.1, SAG0080_RS114410, WP_000909527.1, SAG0080_RS114770, gmk, SAG0080_RS118230, WP_000715594.1, SAG0080_RS112980, WP_000068112.1, SAG0080_RS120835, SAG0080_RS120825, WP_001866071.1, deoD, WP_000173387.1, 1105271.3.1669.peg, 1105271.3.870_17.peg, 1105271.3.2010_19.peg, SAG0080_RS112685, WP_000438314.1, 1105271.3.1739_16.peg, SAG0080_RS119330, SAG0080_RS115640, SAG0080_RS112295, SAG0080_RS115210, SAG0080_RS112300, SAG0080_RS115220, SAG0080_RS115215, SAG0080_RS114100, SAG0080_RS114990, 1105271.3.339_20.peg